AGORA2 Escherichia coli O7 K1 str CE10: Transport, periplasmatic (part 5 of 6)
Organism: Escherichia coli O7 K1 str CE10
1151 reactions.

769. manganese transport via ABC system, periplasmatic (MNabcpp)
   ATP [cytosol] + H2O [cytosol] + Mn2+ [periplasm] → ADP [cytosol] + H+ [cytosol] + Mn2+ [cytosol] + phosphate [cytosol]

770. manganese transport in via proton symport, periplasmatic (MNt2pp)
   H+ [periplasm] + Mn2+ [periplasm] → H+ [cytosol] + Mn2+ [cytosol]

771. D-Mannitol diffusion extracellular to periplasm (MNLtex)
   D-Mannitol [extracellular space] ⇌ D-Mannitol [periplasm]

772. mannitol transport via PEP:Pyr PTS, periplasmatic (MNLptspp)
   D-Mannitol [periplasm] + Phosphoenolpyruvate [cytosol] → D-Mannitol 1-phosphate [cytosol] + Pyruvate [cytosol]

773. 3-(n-Morpholino)Propanesulfonic Acid diffusion extracellular to periplasm (MOPStex)
   3-(n-Morpholino)Propanesulfonic Acid [extracellular space] ⇌ 3-(n-Morpholino)Propanesulfonic Acid [periplasm]

774. MOPS transport via ABC system, periplasmatic (MOPSabcpp)
   ATP [cytosol] + H2O [cytosol] + 3-(n-Morpholino)Propanesulfonic Acid [periplasm] → ADP [cytosol] + H+ [cytosol] + 3-(n-Morpholino)Propanesulfonic Acid [cytosol] + phosphate [cytosol]

775. Menaquinone 7 secretion, periplasmatic (MQN7tepp)
   Menaquinone 7 [cytosol] → Menaquinone 7 [periplasm]

776. Menaquinone 7 diffusion extracellular to periplasm (MQN7tex)
   Menaquinone 7 [extracellular space] ⇌ Menaquinone 7 [periplasm]

777. Morphine 3-Glucuronide diffusion extracellular to periplasm (MRPHN_3GLCtex)
   Morphine 3-Glucuronide [extracellular space] ⇌ Morphine 3-Glucuronide [periplasm]

778. Glucuronate transport in via proton symport Morphine 3-Glucuronide, periplasmatic (MRPHN_3GLCt2pp)
   H+ [periplasm] + Morphine 3-Glucuronide [periplasm] → H+ [cytosol] + Morphine 3-Glucuronide [cytosol]

779. Morphine 6-Glucuronide diffusion extracellular to periplasm (MRPHN_6GLCtex)
   Morphine 6-Glucuronide [extracellular space] ⇌ Morphine 6-Glucuronide [periplasm]

780. Glucuronate transport in via proton symport Morphine 6-Glucuronide, periplasmatic (MRPHN_6GLCt2pp)
   H+ [periplasm] + Morphine 6-Glucuronide [periplasm] → H+ [cytosol] + Morphine 6-Glucuronide [cytosol]

781. beta-glucuronidase reaction product export Morphine, periplasmatic (MRPHNtepp)
   Morphine [cytosol] → Morphine [periplasm]

782. Morphine diffusion extracellular to periplasm (MRPHNtex)
   Morphine [extracellular space] ⇌ Morphine [periplasm]

783. methanesulfonate diffusion extracellular to periplasm (MSO3tex)
   methanesulfonate [extracellular space] ⇌ methanesulfonate [periplasm]

784. methanesulfonate transport via ABC system (periplasm), periplasmatic (MSO3abcpp)
   ATP [cytosol] + H2O [cytosol] + methanesulfonate [periplasm] → ADP [cytosol] + H+ [cytosol] + methanesulfonate [cytosol] + phosphate [cytosol]

785. Transport of Thf, Extracellular , periplasmatic (MTHFTepp)
   5-Methyltetrahydrofolate [cytosol] → 5-Methyltetrahydrofolate [periplasm]

786. Metronidazole Beta-D-Glucuronide diffusion extracellular to periplasm (MTZ_GLCtex)
   Metronidazole Beta-D-Glucuronide [extracellular space] ⇌ Metronidazole Beta-D-Glucuronide [periplasm]

787. Glucuronate transport in via proton symport Metronidazole Beta-D-Glucuronide, periplasmatic (MTZ_GLCt2pp)
   H+ [periplasm] + Metronidazole Beta-D-Glucuronide [periplasm] → H+ [cytosol] + Metronidazole Beta-D-Glucuronide [cytosol]

788. beta-glucuronidase reaction product export Metronidazole, periplasmatic (MTZtepp)
   Metronidazole [cytosol] → Metronidazole [periplasm]

789. Metronidazole diffusion extracellular to periplasm (MTZtex)
   Metronidazole [extracellular space] ⇌ Metronidazole [periplasm]

790. Sodium diffusion extracellular to periplasm (NA1tex)
   Sodium [extracellular space] ⇌ Sodium [periplasm]

791. Nicotinic acid transport by proton symport reversible, periplasmatic (NACt2rpp)
   H+ [cytosol] + Nicotinate [cytosol] ⇌ H+ [periplasm] + Nicotinate [periplasm]

792. Nicotinate diffusion extracellular to periplasm (NACtex)
   Nicotinate [extracellular space] ⇌ Nicotinate [periplasm]

793. sodium transport out via proton antiport, periplasmatic (NAt3pp)
   H+ [periplasm] + Sodium [cytosol] → H+ [cytosol] + Sodium [periplasm]

794. Nicotinamide transport by proton symport reversible, periplasmatic (NCAMt2rpp)
   H+ [cytosol] + Nicotinamide [cytosol] ⇌ H+ [periplasm] + Nicotinamide [periplasm]

795. Nicotinamide diffusion extracellular to periplasm (NCAMtex)
   Nicotinamide [extracellular space] ⇌ Nicotinamide [periplasm]

796. Nitrosochloramphenicol diffusion extracellular to periplasm (NCHLPHNCLtex)
   Nitrosochloramphenicol [extracellular space] ⇌ Nitrosochloramphenicol [periplasm]

797. Transport of Ammonium ion, periplasmatic (NH4tbpp)
   Ammonium [periplasm] ⇌ Ammonium [cytosol]

798. Ammonium diffusion extracellular to periplasm (NH4tex)
   Ammonium [extracellular space] ⇌ Ammonium [periplasm]

799. NMN diffusion extracellular to periplasm (NMNtex)
   NMN [extracellular space] ⇌ NMN [periplasm]

800. NMN permease, periplasmatic (NMNPpp)
   NMN [periplasm] → NMN [cytosol]

801. Nitrite diffusion extracellular to periplasm (NO2tex)
   Nitrite [extracellular space] ⇌ Nitrite [periplasm]

802. nitrite transport in via proton symport, irreversible, periplasmatic (NO2t2pp)
   H+ [periplasm] + Nitrite [periplasm] → H+ [cytosol] + Nitrite [cytosol]

803. nitrate transport in via nitrite antiport, periplasmatic (NO3t7pp)
   Nitrite [cytosol] + Nitrate [periplasm] → Nitrite [periplasm] + Nitrate [cytosol]

804. Nitrate diffusion extracellular to periplasm (NO3tex)
   Nitrate [extracellular space] ⇌ Nitrate [periplasm]

805. nitrate transport via ABC system, periplasmatic (NO3abcpp), EC 3.6.3.26
   ATP [cytosol] + H2O [cytosol] + Nitrate [periplasm] → ADP [cytosol] + H+ [cytosol] + Nitrate [cytosol] + phosphate [cytosol]

806. nitrate transport in via proton symport, periplasmatic (NO3t2pp)
   H+ [periplasm] + Nitrate [periplasm] → H+ [cytosol] + Nitrate [cytosol]

807. Nisoldipine (M5) Glucuronide diffusion extracellular to periplasm (NSLDP_M5_GLCtex)
   Nisoldipine (M5) Glucuronide [extracellular space] ⇌ Nisoldipine (M5) Glucuronide [periplasm]

808. Glucuronate transport in via proton symport Nisoldipine (M5) Glucuronide, periplasmatic (NSLDP_M5_GLCt2pp)
   H+ [periplasm] + Nisoldipine (M5) Glucuronide [periplasm] → H+ [cytosol] + Nisoldipine (M5) Glucuronide [cytosol]

809. beta-glucuronidase reaction product export Nisoldipine (M5), periplasmatic (NSLDP_M5tepp)
   Nisoldipine (M5) [cytosol] → Nisoldipine (M5) [periplasm]

810. Nisoldipine (M5) diffusion extracellular to periplasm (NSLDP_M5tex)
   Nisoldipine (M5) [extracellular space] ⇌ Nisoldipine (M5) [periplasm]

811. Norverapamil Glucuronide diffusion extracellular to periplasm (NVERP_GLCtex)
   Norverapamil Glucuronide [extracellular space] ⇌ Norverapamil Glucuronide [periplasm]

812. Glucuronate transport in via proton symport Norverapamil Glucuronide, periplasmatic (NVERP_GLCt2pp)
   H+ [periplasm] + Norverapamil Glucuronide [periplasm] → H+ [cytosol] + Norverapamil Glucuronide [cytosol]

813. Norverapamil diffusion extracellular to periplasm (NVERPtex)
   Norverapamil [extracellular space] ⇌ Norverapamil [periplasm]

814. Nitrazepam, Benzalin, Neozepam diffusion extracellular to periplasm (NZPtex)
   Nitrazepam, Benzalin, Neozepam [extracellular space] ⇌ Nitrazepam, Benzalin, Neozepam [periplasm]

815. N-Hydroxylated Phenacetin Glucuronide diffusion extracellular to periplasm (N_OH_PHTN_GLCtex)
   N-Hydroxylated Phenacetin Glucuronide [extracellular space] ⇌ N-Hydroxylated Phenacetin Glucuronide [periplasm]

816. Glucuronate transport in via proton symport N-Hydroxylated Phenacetin Glucuronide, periplasmatic (N_OH_PHTN_GLCt2pp)
   N-Hydroxylated Phenacetin Glucuronide [periplasm] + H+ [periplasm] → N-Hydroxylated Phenacetin Glucuronide [cytosol] + H+ [cytosol]

817. beta-glucuronidase reaction product export N-Hydroxylated Phenacetin, periplasmatic (N_OH_PHTNtepp)
   N-Hydroxylated Phenacetin [cytosol] → N-Hydroxylated Phenacetin [periplasm]

818. N-Hydroxylated Phenacetin diffusion extracellular to periplasm (N_OH_PHTNtex)
   N-Hydroxylated Phenacetin [extracellular space] ⇌ N-Hydroxylated Phenacetin [periplasm]

819. O2 transport in via diffusion, periplasmatic (O2t5ipp)
   O2 [periplasm] → O2 [cytosol]

820. O2 diffusion extracellular to periplasm (O2tex)
   O2 [extracellular space] ⇌ O2 [periplasm]

821. octadecanoate (n-C18:0) diffusion extracellular to periplasm (OCDCAtex)
   octadecanoate (n-C18:0) [extracellular space] ⇌ octadecanoate (n-C18:0) [periplasm]

822. Octadecanoate transport via proton symport, periplasmatic (OCDCAt2pp)
   H+ [periplasm] + octadecanoate (n-C18:0) [periplasm] → H+ [cytosol] + octadecanoate (n-C18:0) [cytosol]

823. O-Desmethylepigalantamine Glucuronide diffusion extracellular to periplasm (ODSM_EGLTMN_GLCtex)
   O-Desmethylepigalantamine Glucuronide [extracellular space] ⇌ O-Desmethylepigalantamine Glucuronide [periplasm]

824. Glucuronate transport in via proton symport O-Desmethylepigalantamine Glucuronide, periplasmatic (ODSM_EGLTMN_GLCt2pp)
   H+ [periplasm] + O-Desmethylepigalantamine Glucuronide [periplasm] → H+ [cytosol] + O-Desmethylepigalantamine Glucuronide [cytosol]

825. beta-glucuronidase reaction product export O-Desmethylepigalantamine, periplasmatic (ODSM_EGLTMNtepp)
   O-Desmethylepigalantamine [cytosol] → O-Desmethylepigalantamine [periplasm]

826. O-Desmethylepigalantamine diffusion extracellular to periplasm (ODSM_EGLTMNtex)
   O-Desmethylepigalantamine [extracellular space] ⇌ O-Desmethylepigalantamine [periplasm]

827. O-Desmethylgalantamine Glucuronide diffusion extracellular to periplasm (ODSM_GLTMN_GLCtex)
   O-Desmethylgalantamine Glucuronide [extracellular space] ⇌ O-Desmethylgalantamine Glucuronide [periplasm]

828. Glucuronate transport in via proton symport O-Desmethylgalantamine Glucuronide, periplasmatic (ODSM_GLTMN_GLCt2pp)
   H+ [periplasm] + O-Desmethylgalantamine Glucuronide [periplasm] → H+ [cytosol] + O-Desmethylgalantamine Glucuronide [cytosol]

829. beta-glucuronidase reaction product export O-Desmethylgalantamine, periplasmatic (ODSM_GLTMNtepp)
   O-Desmethylgalantamine [cytosol] → O-Desmethylgalantamine [periplasm]

830. O-Desmethylgalantamine diffusion extracellular to periplasm (ODSM_GLTMNtex)
   O-Desmethylgalantamine [extracellular space] ⇌ O-Desmethylgalantamine [periplasm]

831. Etravarine Monohydroxylated Glucuronide (M7) diffusion extracellular to periplasm (OH_ETR_GLCtex)
   Etravarine Monohydroxylated Glucuronide (M7) [extracellular space] ⇌ Etravarine Monohydroxylated Glucuronide (M7) [periplasm]

832. Glucuronate transport in via proton symport Etravarine Monohydroxylated Glucuronide (M7), periplasmatic (OH_ETR_GLCt2pp)
   H+ [periplasm] + Etravarine Monohydroxylated Glucuronide (M7) [periplasm] → H+ [cytosol] + Etravarine Monohydroxylated Glucuronide (M7) [cytosol]

833. beta-glucuronidase reaction product export Etravarine Monohydroxylated (M1  M2  M3), periplasmatic (OH_ETRtepp)
   Etravarine Monohydroxylated (M1, M2, M3) [cytosol] → Etravarine Monohydroxylated (M1, M2, M3) [periplasm]

834. Etravarine Monohydroxylated (M1, M2, M3) diffusion extracellular to periplasm (OH_ETRtex)
   Etravarine Monohydroxylated (M1, M2, M3) [extracellular space] ⇌ Etravarine Monohydroxylated (M1, M2, M3) [periplasm]

835. Phenobarbital O-Glucuronide diffusion extracellular to periplasm (OH_PBL_GLCtex)
   Phenobarbital O-Glucuronide [extracellular space] ⇌ Phenobarbital O-Glucuronide [periplasm]

836. Glucuronate transport in via proton symport Phenobarbital O-Glucuronide, periplasmatic (OH_PBL_GLCt2pp)
   H+ [periplasm] + Phenobarbital O-Glucuronide [periplasm] → H+ [cytosol] + Phenobarbital O-Glucuronide [cytosol]

837. beta-glucuronidase reaction product export P-Hydroxyphenobarbital, periplasmatic (OH_PBLtepp)
   P-Hydroxyphenobarbital [cytosol] → P-Hydroxyphenobarbital [periplasm]

838. P-Hydroxyphenobarbital diffusion extracellular to periplasm (OH_PBLtex)
   P-Hydroxyphenobarbital [extracellular space] ⇌ P-Hydroxyphenobarbital [periplasm]

839. phenylacetate diffusion extracellular to periplasm (PACtex)
   phenylacetate [extracellular space] ⇌ phenylacetate [periplasm]

840. phenylacetate transport in via proton symporter, periplasmatic (PACt2rpp)
   H+ [periplasm] + phenylacetate [periplasm] ⇌ H+ [cytosol] + phenylacetate [cytosol]

841. Lead diffusion extracellular to periplasm (PBtex)
   Lead [extracellular space] ⇌ Lead [periplasm]

842. Lead (Pb+2) ABC transporter, periplasmatic (PBtpp)
   ATP [cytosol] + H2O [cytosol] + Lead [cytosol] → ADP [cytosol] + H+ [cytosol] + Lead [periplasm] + phosphate [cytosol]

843. p-Cresol diffusion extracellular to periplasm (PCRESOLtex)
   p-Cresol [extracellular space] ⇌ p-Cresol [periplasm]

844. p-cresol transport via proton symport, periplasmatic (PCRESOLt2rpp)
   H+ [periplasm] + p-Cresol [periplasm] ⇌ H+ [cytosol] + p-Cresol [cytosol]

845. Protoheme diffusion extracellular to periplasm (PHEMEtex)
   Protoheme [extracellular space] ⇌ Protoheme [periplasm]

846. Heme transport via ABC system, periplasmatic (HEMEtipp)
   ATP [cytosol] + H2O [cytosol] + Protoheme [periplasm] → ADP [cytosol] + H+ [cytosol] + Protoheme [cytosol] + phosphate [cytosol]

847. L-phenylalanine diffusion extracellular to periplasm (PHE_Ltex)
   L-phenylalanine [extracellular space] ⇌ L-phenylalanine [periplasm]

848. L-phenylalanine transport via proton symport, periplasmatic (PHEt2pp)
   H+ [periplasm] + L-phenylalanine [periplasm] → H+ [cytosol] + L-phenylalanine [cytosol]

849. Transport of L-Phenylalanine  via Diffusion, periplasmatic (PHEtecpp)
   L-phenylalanine [periplasm] ⇌ L-phenylalanine [cytosol]

850. 3-(3-Hydroxyphenyl)Propionate Glucuronide diffusion extracellular to periplasm (PHPPA_GLCtex)
   3-(3-Hydroxyphenyl)Propionate Glucuronide [extracellular space] ⇌ 3-(3-Hydroxyphenyl)Propionate Glucuronide [periplasm]

851. Glucuronate transport in via proton symport 3-(3-Hydroxyphenyl)Propionate Glucuronide, periplasmatic (PHPPA_GLCt2pp)
   H+ [periplasm] + 3-(3-Hydroxyphenyl)Propionate Glucuronide [periplasm] → H+ [cytosol] + 3-(3-Hydroxyphenyl)Propionate Glucuronide [cytosol]

852. beta-glucuronidase reaction product export 3-(3-hydroxyphenyl)propionate, periplasmatic (PHPPAtepp)
   p-hydroxyphenylpropionic acid [cytosol] → p-hydroxyphenylpropionic acid [periplasm]

853. p-hydroxyphenylpropionic acid diffusion extracellular to periplasm (PHPPAtex)
   p-hydroxyphenylpropionic acid [extracellular space] ⇌ p-hydroxyphenylpropionic acid [periplasm]

854. Phenacetin Glucuronide diffusion extracellular to periplasm (PHTN_GLCtex)
   Phenacetin Glucuronide [extracellular space] ⇌ Phenacetin Glucuronide [periplasm]

855. Glucuronate transport in via proton symport Phenacetin Glucuronide, periplasmatic (PHTN_GLCt2pp)
   H+ [periplasm] + Phenacetin Glucuronide [periplasm] → H+ [cytosol] + Phenacetin Glucuronide [cytosol]

856. Pimelate diffusion extracellular to periplasm (PIMEtex)
   Pimelate [extracellular space] ⇌ Pimelate [periplasm]

857. pimelate transport via diffusion, reversible, periplasmatic (PIMEtrpp)
   Pimelate [periplasm] ⇌ Pimelate [cytosol]

858. phosphate transport via ABC system, periplasmatic (PIabcpp)
   ATP [cytosol] + H2O [cytosol] + phosphate [periplasm] → ADP [cytosol] + H+ [cytosol] + 2 phosphate [cytosol]

859. PIt6b irreversible, periplasmatic (PIt6bipp)
   H+ [periplasm] + phosphate [periplasm] → H+ [cytosol] + phosphate [cytosol]

860. PIt7ir, periplasmatic (PIt7irpp)
   3 Sodium [periplasm] + phosphate [periplasm] → 3 Sodium [cytosol] + phosphate [cytosol]

861. hydrogenphosphate diffusion extracellular to periplasm (PItex)
   phosphate [extracellular space] ⇌ phosphate [periplasm]

862. (R)-Pantothenate diffusion extracellular to periplasm (PNTO_Rtex)
   (R)-Pantothenate [extracellular space] ⇌ (R)-Pantothenate [periplasm]

863. Pantothenate sodium symporter, periplasmatic (PNTOt4pp)
   Sodium [periplasm] + (R)-Pantothenate [periplasm] → Sodium [cytosol] + (R)-Pantothenate [cytosol]

864. Propionate transport via proton symport reversible, periplasmatic (PPAt2rpp)
   H+ [cytosol] + Propionate [cytosol] ⇌ H+ [periplasm] + Propionate [periplasm]

865. propionate diffusion extracellular to periplasm (PPAtex)
   Propionate [extracellular space] ⇌ Propionate [periplasm]

866. Diphosphate export via proton symport, periplasmatic (PPIt2epp)
   H+ [cytosol] + Diphosphate [cytosol] → H+ [periplasm] + Diphosphate [periplasm]

867. Diphosphate diffusion extracellular to periplasm (PPItex)
   Diphosphate [extracellular space] ⇌ Diphosphate [periplasm]

868. Phenylpropanoate diffusion extracellular to periplasm (PPPNtex)
   Phenylpropanoate [extracellular space] ⇌ Phenylpropanoate [periplasm]

869. 3-phenylpropionate transport via proton symport, reversible, periplasmatic (PPPNt2rpp)
   H+ [periplasm] + Phenylpropanoate [periplasm] ⇌ H+ [cytosol] + Phenylpropanoate [cytosol]

870. Probenecid Acyl Beta-D-Glucuronide diffusion extracellular to periplasm (PROB_GLCtex)
   Probenecid Acyl Beta-D-Glucuronide [extracellular space] ⇌ Probenecid Acyl Beta-D-Glucuronide [periplasm]

871. Glucuronate transport in via proton symport Probenecid Acyl Beta-D-Glucuronide, periplasmatic (PROB_GLCt2pp)
   H+ [periplasm] + Probenecid Acyl Beta-D-Glucuronide [periplasm] → H+ [cytosol] + Probenecid Acyl Beta-D-Glucuronide [cytosol]

872. beta-glucuronidase reaction product export Probenecid, periplasmatic (PROBtepp)
   Probenecid [cytosol] → Probenecid [periplasm]

873. Probenecid diffusion extracellular to periplasm (PROBtex)
   Probenecid [extracellular space] ⇌ Probenecid [periplasm]

874. Prontosil Glucuronide diffusion extracellular to periplasm (PRONT_GLCtex)
   Prontosil Glucuronide [extracellular space] ⇌ Prontosil Glucuronide [periplasm]

875. Glucuronate transport in via proton symport Prontosil Glucuronide, periplasmatic (PRONT_GLCt2pp)
   H+ [periplasm] + Prontosil Glucuronide [periplasm] → H+ [cytosol] + Prontosil Glucuronide [cytosol]

876. beta-glucuronidase reaction product export Prontosil, periplasmatic (PRONTtepp)
   Prontosil [cytosol] → Prontosil [periplasm]

877. Prontosil diffusion extracellular to periplasm (PRONTtex)
   Prontosil [extracellular space] ⇌ Prontosil [periplasm]

878. Propranolol Glucuronide diffusion extracellular to periplasm (PROPL_GLCtex)
   Propranolol Glucuronide [extracellular space] ⇌ Propranolol Glucuronide [periplasm]

879. Glucuronate transport in via proton symport Propranolol Glucuronide, periplasmatic (PROPL_GLCt2pp)
   H+ [periplasm] + Propranolol Glucuronide [periplasm] → H+ [cytosol] + Propranolol Glucuronide [cytosol]

880. beta-glucuronidase reaction product export Propranolol, periplasmatic (PROPLtepp)
   Propranolol [cytosol] → Propranolol [periplasm]

881. Propranolol diffusion extracellular to periplasm (PROPLtex)
   Propranolol [extracellular space] ⇌ Propranolol [periplasm]

882. L-proline diffusion extracellular to periplasm (PRO_Ltex)
   L-proline [extracellular space] ⇌ L-proline [periplasm]

883. Transport of Proline via Pat4, periplasmatic (PROPAT4tepp)
   L-proline [periplasm] ⇌ L-proline [cytosol]

884. L-proline transport via ABC system, periplasmatic (PROabcpp)
   ATP [cytosol] + H2O [cytosol] + L-proline [periplasm] → ADP [cytosol] + H+ [cytosol] + phosphate [cytosol] + L-proline [cytosol]

885. L proline transport in via proton symport, periplasmatic (PROt2pp)
   H+ [periplasm] + L-proline [periplasm] → H+ [cytosol] + L-proline [cytosol]

886. Na+/Proline-L Symporter, periplasmatic (PROt4pp)
   Sodium [periplasm] + L-proline [periplasm] → Sodium [cytosol] + L-proline [cytosol]

887. Paroxetine Mii Glucuronide diffusion extracellular to periplasm (PRX_MII_GLCtex)
   Paroxetine Mii Glucuronide [extracellular space] ⇌ Paroxetine Mii Glucuronide [periplasm]

888. Glucuronate transport in via proton symport Paroxetine Mii Glucuronide, periplasmatic (PRX_MII_GLCt2pp)
   H+ [periplasm] + Paroxetine Mii Glucuronide [periplasm] → H+ [cytosol] + Paroxetine Mii Glucuronide [cytosol]

889. beta-glucuronidase reaction product export Paroxetine Mii, periplasmatic (PRX_MIItepp)
   Paroxetine Mii [cytosol] → Paroxetine Mii [periplasm]

890. Paroxetine Mii diffusion extracellular to periplasm (PRX_MIItex)
   Paroxetine Mii [extracellular space] ⇌ Paroxetine Mii [periplasm]

891. Paroxetine Mi Glucuronide diffusion extracellular to periplasm (PRX_MI_GLCtex)
   Paroxetine Mi Glucuronide [extracellular space] ⇌ Paroxetine Mi Glucuronide [periplasm]

892. Glucuronate transport in via proton symport Paroxetine Mi Glucuronide, periplasmatic (PRX_MI_GLCt2pp)
   H+ [periplasm] + Paroxetine Mi Glucuronide [periplasm] → H+ [cytosol] + Paroxetine Mi Glucuronide [cytosol]

893. beta-glucuronidase reaction product export Paroxetine Mi, periplasmatic (PRX_MItepp)
   Paroxetine Mi [cytosol] → Paroxetine Mi [periplasm]

894. Paroxetine Mi diffusion extracellular to periplasm (PRX_MItex)
   Paroxetine Mi [extracellular space] ⇌ Paroxetine Mi [periplasm]

895. pitavastatin-glucuronide diffusion extracellular to periplasm (PTVSTGLUCtex)
   pitavastatin-glucuronide [extracellular space] ⇌ pitavastatin-glucuronide [periplasm]

896. Glucuronate transport in via proton symport pitavastatin-glucuronide, periplasmatic (PTVSTGLUCt2pp)
   H+ [periplasm] + pitavastatin-glucuronide [periplasm] → H+ [cytosol] + pitavastatin-glucuronide [cytosol]

897. beta-glucuronidase reaction product export pitavastatin, periplasmatic (PTVSTtepp)
   pitavastatin [cytosol] → pitavastatin [periplasm]

898. pitavastatin diffusion extracellular to periplasm (PTVSTtex)
   pitavastatin [extracellular space] ⇌ pitavastatin [periplasm]

899. pravastatin glucuronide diffusion extracellular to periplasm (PVSGLUCtex)
   pravastatin glucuronide [extracellular space] ⇌ pravastatin glucuronide [periplasm]

900. Glucuronate transport in via proton symport pravastatin glucuronide, periplasmatic (PVSGLUCt2pp)
   H+ [periplasm] + pravastatin glucuronide [periplasm] → H+ [cytosol] + pravastatin glucuronide [cytosol]

901. beta-glucuronidase reaction product export pravastatin, periplasmatic (PVStepp)
   pravastatin [cytosol] → pravastatin [periplasm]

902. pravastatin diffusion extracellular to periplasm (PVStex)
   pravastatin [extracellular space] ⇌ pravastatin [periplasm]

903. Pyridoxamine diffusion extracellular to periplasm (PYDAMtex)
   Pyridoxamine [extracellular space] ⇌ Pyridoxamine [periplasm]

904. Pyridoxamine transport via ECF transporter, periplasmatic (PYDAMabcpp)
   ATP [cytosol] + H2O [cytosol] + Pyridoxamine [periplasm] → ADP [cytosol] + H+ [cytosol] + phosphate [cytosol] + Pyridoxamine [cytosol]

905. Pyridoxine diffusion extracellular to periplasm (PYDXNtex)
   Pyridoxine [extracellular space] ⇌ Pyridoxine [periplasm]

906. Pyridoxine transport via ECF transporter, periplasmatic (PYDXNabcpp)
   ATP [cytosol] + H2O [cytosol] + Pyridoxine [periplasm] → ADP [cytosol] + H+ [cytosol] + phosphate [cytosol] + Pyridoxine [cytosol]

907. Pyridoxal diffusion extracellular to periplasm (PYDXtex)
   Pyridoxal [extracellular space] ⇌ Pyridoxal [periplasm]

908. Pyridoxal transport via ECF transporter, periplasmatic (PYDXabcpp)
   ATP [cytosol] + H2O [cytosol] + Pyridoxal [periplasm] → ADP [cytosol] + H+ [cytosol] + phosphate [cytosol] + Pyridoxal [cytosol]

909. Ubiquinone-8 diffusion extracellular to periplasm (Q8tex)
   Ubiquinone-8 [extracellular space] ⇌ Ubiquinone-8 [periplasm]

910. Lactam N-Glucuronide Of R406 diffusion extracellular to periplasm (R406_GLCtex)
   Lactam N-Glucuronide Of R406 [extracellular space] ⇌ Lactam N-Glucuronide Of R406 [periplasm]

911. Glucuronate transport in via proton symport Lactam N-Glucuronide Of R406, periplasmatic (R406_GLCt2pp)
   H+ [periplasm] + Lactam N-Glucuronide Of R406 [periplasm] → H+ [cytosol] + Lactam N-Glucuronide Of R406 [cytosol]

912. beta-glucuronidase reaction product export R406, periplasmatic (R406tepp)
   R406 [cytosol] → R406 [periplasm]

913. R406 diffusion extracellular to periplasm (R406tex)
   R406 [extracellular space] ⇌ R406 [periplasm]

914. Glucuronide R529 diffusion extracellular to periplasm (R529_GLCtex)
   Glucuronide R529 [extracellular space] ⇌ Glucuronide R529 [periplasm]

915. Glucuronate transport in via proton symport Glucuronide R529, periplasmatic (R529_GLCt2pp)
   H+ [periplasm] + Glucuronide R529 [periplasm] → H+ [cytosol] + Glucuronide R529 [cytosol]

916. beta-glucuronidase reaction product export R529, periplasmatic (R529tepp)
   R529 [cytosol] → R529 [periplasm]

917. R529 diffusion extracellular to periplasm (R529tex)
   R529 [extracellular space] ⇌ R529 [periplasm]

918. R788 (Fostamatinib) diffusion extracellular to periplasm (R788tex)
   R788 (Fostamatinib) [extracellular space] ⇌ R788 (Fostamatinib) [periplasm]

919. regorafenib-N-?î?Ö-glucuronide diffusion extracellular to periplasm (REGFNB_GLCtex)
   regorafenib-N-ß-glucuronide [extracellular space] ⇌ regorafenib-N-ß-glucuronide [periplasm]

920. Glucuronate transport in via proton symport regorafenib-glucuronide, periplasmatic (REGFNB_GLCt2pp)
   H+ [periplasm] + regorafenib-N-ß-glucuronide [periplasm] → H+ [cytosol] + regorafenib-N-ß-glucuronide [cytosol]

921. beta-glucuronidase reaction product export regorafenib, periplasmatic (REGFNBtepp)
   Regorafenib [cytosol] → Regorafenib [periplasm]

922. Regorafenib diffusion extracellular to periplasm (REGFNBtex)
   Regorafenib [extracellular space] ⇌ Regorafenib [periplasm]

923. Repaglinide Acyl-Beta-D-Glucuronide diffusion extracellular to periplasm (REP_GLCtex)
   Repaglinide Acyl-Beta-D-Glucuronide [extracellular space] ⇌ Repaglinide Acyl-Beta-D-Glucuronide [periplasm]

924. Glucuronate transport in via proton symport Repaglinide Acyl-Beta-D-Glucuronide, periplasmatic (REP_GLCt2pp)
   H+ [periplasm] + Repaglinide Acyl-Beta-D-Glucuronide [periplasm] → H+ [cytosol] + Repaglinide Acyl-Beta-D-Glucuronide [cytosol]

925. beta-glucuronidase reaction product export Repaglinide, periplasmatic (REPtepp)
   Repaglinide [cytosol] → Repaglinide [periplasm]

926. Repaglinide diffusion extracellular to periplasm (REPtex)
   Repaglinide [extracellular space] ⇌ Repaglinide [periplasm]

927. Riboflavin diffusion extracellular to periplasm (RIBFLVtex)
   Riboflavin [extracellular space] ⇌ Riboflavin [periplasm]

928. riboflavin transport in via proton symport reversible, periplasmatic (RIBFLVt2rpp)
   H+ [periplasm] + Riboflavin [periplasm] ⇌ H+ [cytosol] + Riboflavin [cytosol]

929. D-ribose diffusion extracellular to periplasm (RIB_Dtex)
   D-ribose [extracellular space] ⇌ D-ribose [periplasm]

930. D-ribose transport via ABC system, periplasmatic (RIBabcpp), EC 3.6.3.17
   ATP [cytosol] + H2O [cytosol] + D-ribose [periplasm] → ADP [cytosol] + H+ [cytosol] + phosphate [cytosol] + D-ribose [cytosol]

931. D-ribose transport out via ABC system, periplasmatic (RIBABCtepp)
   ATP [cytosol] + H2O [cytosol] + D-ribose [cytosol] → ADP [cytosol] + H+ [cytosol] + phosphate [cytosol] + D-ribose [periplasm]

932. L-Rhamnose diffusion extracellular to periplasm (RMNtex)
   L-Rhamnose [extracellular space] ⇌ L-Rhamnose [periplasm]

933. L-rhamnose transport via proton symport, periplasmatic (RMNt2pp)
   H+ [periplasm] + L-Rhamnose [periplasm] ⇌ H+ [cytosol] + L-Rhamnose [cytosol]

934. SKF 104557 Carbamyl Glucuronide diffusion extracellular to periplasm (RPN_104557_CB_GLCtex)
   SKF 104557 Carbamyl Glucuronide [extracellular space] ⇌ SKF 104557 Carbamyl Glucuronide [periplasm]

935. Glucuronate transport in via proton symport SKF 104557 Carbamyl Glucuronide, periplasmatic (RPN_104557_CB_GLCt2pp)
   H+ [periplasm] + SKF 104557 Carbamyl Glucuronide [periplasm] → H+ [cytosol] + SKF 104557 Carbamyl Glucuronide [cytosol]

936. beta-glucuronidase reaction product export SKF 104557  (N-Despropyl Ropinirole), periplasmatic (RPN_104557tepp)
   SKF 104557 (N-Despropyl Ropinirole) [cytosol] → SKF 104557 (N-Despropyl Ropinirole) [periplasm]

937. SKF 104557  (N-Despropyl Ropinirole) diffusion extracellular to periplasm (RPN_104557tex)
   SKF 104557 (N-Despropyl Ropinirole) [extracellular space] ⇌ SKF 104557 (N-Despropyl Ropinirole) [periplasm]

938. SKF 96990 Glucuronide diffusion extracellular to periplasm (RPN_96990_GLCtex)
   SKF 96990 Glucuronide [extracellular space] ⇌ SKF 96990 Glucuronide [periplasm]

939. Glucuronate transport in via proton symport SKF 96990 Glucuronide, periplasmatic (RPN_96990_GLCt2pp)
   H+ [periplasm] + SKF 96990 Glucuronide [periplasm] → H+ [cytosol] + SKF 96990 Glucuronide [cytosol]

940. beta-glucuronidase reaction product export SKF 96990, periplasmatic (RPN_96990tepp)
   SKF 96990 [cytosol] → SKF 96990 [periplasm]

941. SKF 96990 diffusion extracellular to periplasm (RPN_96990tex)
   SKF 96990 [extracellular space] ⇌ SKF 96990 [periplasm]

942. SKF 89124 Glucuronide diffusion extracellular to periplasm (RPN_OH_GLCtex)
   SKF 89124 Glucuronide [extracellular space] ⇌ SKF 89124 Glucuronide [periplasm]

943. Glucuronate transport in via proton symport SKF 89124 Glucuronide, periplasmatic (RPN_OH_GLCt2pp)
   H+ [periplasm] + SKF 89124 Glucuronide [periplasm] → H+ [cytosol] + SKF 89124 Glucuronide [cytosol]

944. beta-glucuronidase reaction product export Hydroxy Ropinirole, periplasmatic (RPN_OHtepp)
   Hydroxy Ropinirole [cytosol] → Hydroxy Ropinirole [periplasm]

945. Hydroxy Ropinirole diffusion extracellular to periplasm (RPN_OHtex)
   Hydroxy Ropinirole [extracellular space] ⇌ Hydroxy Ropinirole [periplasm]

946. rosuvastatin-glucuronide diffusion extracellular to periplasm (RSVGLUCtex)
   rosuvastatin-glucuronide [extracellular space] ⇌ rosuvastatin-glucuronide [periplasm]

947. Glucuronate transport in via proton symport rosuvastatin-glucuronide, periplasmatic (RSVGLUCt2pp)
   H+ [periplasm] + rosuvastatin-glucuronide [periplasm] → H+ [cytosol] + rosuvastatin-glucuronide [cytosol]

948. beta-glucuronidase reaction product export rosuvastatin, periplasmatic (RSVtepp)
   rosuvastatin [cytosol] → rosuvastatin [periplasm]

949. rosuvastatin diffusion extracellular to periplasm (RSVtex)
   rosuvastatin [extracellular space] ⇌ rosuvastatin [periplasm]

950. R-6-Hydroxywarfarin Glucuronate diffusion extracellular to periplasm (R_6OH_WARF_GLCtex)
   R-6-Hydroxywarfarin Glucuronate [extracellular space] ⇌ R-6-Hydroxywarfarin Glucuronate [periplasm]

951. Glucuronate transport in via proton symport R-6-Hydroxywarfarin Glucuronate, periplasmatic (R_6OH_WARF_GLCt2pp)
   R-6-Hydroxywarfarin Glucuronate [periplasm] + H+ [periplasm] → R-6-Hydroxywarfarin Glucuronate [cytosol] + H+ [cytosol]

952. beta-glucuronidase reaction product export R-6-Hydroxywarfarin, periplasmatic (R_6OH_WARFtepp)
   R-6-Hydroxywarfarin [cytosol] → R-6-Hydroxywarfarin [periplasm]

953. R-6-Hydroxywarfarin diffusion extracellular to periplasm (R_6OH_WARFtex)
   R-6-Hydroxywarfarin [extracellular space] ⇌ R-6-Hydroxywarfarin [periplasm]

954. R-7-Hydroxy Warfarin Glucuronate diffusion extracellular to periplasm (R_7OH_WARF_GLCtex)
   R-7-Hydroxy Warfarin Glucuronate [extracellular space] ⇌ R-7-Hydroxy Warfarin Glucuronate [periplasm]

955. Glucuronate transport in via proton symport R-7-Hydroxy Warfarin Glucuronate, periplasmatic (R_7OH_WARF_GLCt2pp)
   R-7-Hydroxy Warfarin Glucuronate [periplasm] + H+ [periplasm] → R-7-Hydroxy Warfarin Glucuronate [cytosol] + H+ [cytosol]

956. beta-glucuronidase reaction product export R-7-Hydroxywarfarin, periplasmatic (R_7OH_WARFtepp)
   R-7-Hydroxywarfarin [cytosol] → R-7-Hydroxywarfarin [periplasm]

957. R-7-Hydroxywarfarin diffusion extracellular to periplasm (R_7OH_WARFtex)
   R-7-Hydroxywarfarin [extracellular space] ⇌ R-7-Hydroxywarfarin [periplasm]

958. R-8-Hydroxywarfarin Glucuronate diffusion extracellular to periplasm (R_8OH_WARF_GLCtex)
   R-8-Hydroxywarfarin Glucuronate [extracellular space] ⇌ R-8-Hydroxywarfarin Glucuronate [periplasm]

959. Glucuronate transport in via proton symport R-8-Hydroxywarfarin Glucuronate, periplasmatic (R_8OH_WARF_GLCt2pp)
   R-8-Hydroxywarfarin Glucuronate [periplasm] + H+ [periplasm] → R-8-Hydroxywarfarin Glucuronate [cytosol] + H+ [cytosol]

960. beta-glucuronidase reaction product export R-8-Hydroxywarfarin, periplasmatic (R_8OH_WARFtepp)
   R-8-Hydroxywarfarin [cytosol] → R-8-Hydroxywarfarin [periplasm]

961. R-8-Hydroxywarfarin diffusion extracellular to periplasm (R_8OH_WARFtex)
   R-8-Hydroxywarfarin [extracellular space] ⇌ R-8-Hydroxywarfarin [periplasm]

962. Salicin diffusion extracellular to periplasm (SALCNtex)
   Salicin [extracellular space] ⇌ Salicin [periplasm]

963. salicin transport via PEP:Pyr PTS, periplasmatic (SALCptspp)
   Phosphoenolpyruvate [cytosol] + Salicin [periplasm] → Pyruvate [cytosol] + Salicin 6-phosphate [cytosol]

964. D-glucitol diffusion extracellular to periplasm (SBT_Dtex)
   D-glucitol [extracellular space] ⇌ D-glucitol [periplasm]

965. D sorbitol transport via PEPPyr PTS, periplasmatic (SBTptspp)
   Phosphoenolpyruvate [cytosol] + D-glucitol [periplasm] → Pyruvate [cytosol] + D-Sorbitol 6-phosphate [cytosol]

966. beta-glucuronidase reaction product export Sb-611855 (Intermediate Of M3), periplasmatic (SB_611855tepp)
   Sb-611855 (Intermediate Of M3) [cytosol] → Sb-611855 (Intermediate Of M3) [periplasm]

967. Sb-611855 (Intermediate Of M3) diffusion extracellular to periplasm (SB_611855tex)
   Sb-611855 (Intermediate Of M3) [extracellular space] ⇌ Sb-611855 (Intermediate Of M3) [periplasm]

968. beta-glucuronidase reaction product export Sb_Y (Intermediate Of M4), periplasmatic (SB_Ytepp)
   Sb_Y (Intermediate Of M4) [cytosol] → Sb_Y (Intermediate Of M4) [periplasm]

969. Sb_Y (Intermediate Of M4) diffusion extracellular to periplasm (SB_Ytex)
   Sb_Y (Intermediate Of M4) [extracellular space] ⇌ Sb_Y (Intermediate Of M4) [periplasm]